Lactobacillus salivarius strain LMG 14476 (Tjmoutinho/Lactobacillus): Pentose phosphate pathway
Organism: Ligilactobacillus salivarius
13 reactions and 16 genes.
The model file names no subsystems; reactions are grouped by the subsystem or pathway that their identifiers have in BiGG, VMH, KEGG or MetaCyc, so a group may be only a fragment of its pathway.

- ATP + D-Ribose <-> ADP + H+ + ribose-5-phosphate in the cytosol. ATP:D-ribose 5-phosphotransferase (EC 2.7.1.15), encoded by 1624__SBML_DOT0SBML_DOT__peg_._419.
- ATP + ribose-5-phosphate <-> AMP + H+ + PRPP in the cytosol. ATP:D-ribose-5-phosphate diphosphotransferase (EC 2.7.6.1), encoded by 1624__SBML_DOT0SBML_DOT__peg_._1761 or 1624__SBML_DOT0SBML_DOT__peg_._302.
- Glyceraldehyde3-phosphate + Sedoheptulose7-phosphate <-> ribose-5-phosphate + D-Xylulose5-phosphate in the cytosol. Sedoheptulose-7-phosphate:D-glyceraldehyde-3-phosphate glycolaldehyde transferase (EC 2.2.1.1), encoded by 1624__SBML_DOT0SBML_DOT__peg_._2126.
- Ribose 1-phosphate <-> ribose-5-phosphate in the cytosol. D-Ribose 1,5-phosphomutase (EC 5.4.2.2, 5.4.2.7), encoded by 1624__SBML_DOT0SBML_DOT__peg_._1365.
- D-Ribulose5-phosphate <-> D-Xylulose5-phosphate in the cytosol. D-Ribulose-5-phosphate 3-epimerase (EC 5.1.3.1), encoded by 1624__SBML_DOT0SBML_DOT__peg_._1920 or 1624__SBML_DOT0SBML_DOT__peg_._1722.
- Phosphate + D-Xylulose5-phosphate -> H2O + Glyceraldehyde3-phosphate + Acetylphosphate in the cytosol. D-Xylulose 5-phosphate D-glyceraldehyde-3-phosphate-lyase (adding phosphate; acetyl-phosphate-forming) (EC 4.1.2.22, 4.1.2.9), encoded by 1624__SBML_DOT0SBML_DOT__peg_._1641 or 1624__SBML_DOT0SBML_DOT__peg_._2134.
- Glyceraldehyde3-phosphate + Sedoheptulose7-phosphate <-> D-fructose-6-phosphate + D-Erythrose4-phosphate in the cytosol. sedoheptulose-7-phosphate:D-glyceraldehyde-3-phosphate glyceronetransferase (EC 2.2.1.2), encoded by 1624__SBML_DOT0SBML_DOT__peg_._2061 or 1624__SBML_DOT0SBML_DOT__peg_._2127.
- ATP + 2-keto-3-deoxygluconate <-> ADP + H+ + 2-Keto-3-deoxy-6-phosphogluconate in the cytosol. ATP:2-dehydro-3-deoxy-D-gluconate 6-phosphotransferase (EC 2.7.1.178, 2.7.1.45), encoded by 1624__SBML_DOT0SBML_DOT__peg_._1736.
- ATP + Glycerate <-> ADP + H+ + 2-Phospho-D-glycerate in the cytosol. ATP:(R)-glycerate 2-phosphotransferase (EC 2.7.1.-, 2.7.1.165, 2.7.1.31), encoded by 1624__SBML_DOT0SBML_DOT__peg_._1809.
- ADP + H+ + deoxyribose-5-phosphate <-> ATP + Thyminose in the cytosol. Deoxyribokinase (EC 2.7.1.15), encoded by 1624__SBML_DOT0SBML_DOT__peg_._419.
- NADP + beta-D-Glucose 6-phosphate <-> NADPH + H+ + 6-phospho-D-glucono-1-5-lactone in the cytosol. beta-D-Glucose-6-phosphate:NADP+ 1-oxoreductase (EC 1.1.1.49), encoded by 1624__SBML_DOT0SBML_DOT__peg_._507.
- H2O + 6-phospho-D-glucono-1-5-lactone -> H+ + 6-Phospho-D-gluconate in the cytosol. 6-Phospho-D-glucono-1,5-lactone lactonohydrolase (EC 3.1.1.31), encoded by 1624__SBML_DOT0SBML_DOT__peg_._1248.
- NADP + 6-Phospho-D-gluconate -> NADPH + CO2 + D-Ribulose5-phosphate in the cytosol. 6-Phospho-D-gluconate:NADP+ 2-oxidoreductase (decarboxylating) (EC 1.1.1.351, 1.1.1.44), encoded by 1624__SBML_DOT0SBML_DOT__peg_._685.

Genes: 1624__SBML_DOT0SBML_DOT__peg_._419, 1624__SBML_DOT0SBML_DOT__peg_._1736, 1624__SBML_DOT0SBML_DOT__peg_._1920, 1624__SBML_DOT0SBML_DOT__peg_._1722, 1624__SBML_DOT0SBML_DOT__peg_._1809, 1624__SBML_DOT0SBML_DOT__peg_._1248, 1624__SBML_DOT0SBML_DOT__peg_._2061, 1624__SBML_DOT0SBML_DOT__peg_._2127, 1624__SBML_DOT0SBML_DOT__peg_._1761, 1624__SBML_DOT0SBML_DOT__peg_._302, 1624__SBML_DOT0SBML_DOT__peg_._685, 1624__SBML_DOT0SBML_DOT__peg_._1641, 1624__SBML_DOT0SBML_DOT__peg_._2134, 1624__SBML_DOT0SBML_DOT__peg_._2126, 1624__SBML_DOT0SBML_DOT__peg_._507, 1624__SBML_DOT0SBML_DOT__peg_._1365